A KEGG organism pathway
Organism: Pseudomonas sp. LPH1 (Prokaryotes > Bacteria > other Gammaproteobacteria > Pseudomonas)
Genes are placed on KEGG's reference pathway by orthology. The organism may not use every step.
Only part of this genome's gene assignments is listed here.

Reaction sequence 1 (genes listed for only part of it)
Step 1: Palmitoyl-CoA => trans-Hexadec-2-enoyl-CoA. Palmitoyl-CoA + FAD <=> trans-Hexadec-2-enoyl-CoA + FADH2 (R01279, EC 1.3.8.7, 1.3.99.-). Catalysed by acyl-CoA dehydrogenase: BHQ29_06550; acyl-CoA dehydrogenase: fadE (BHQ29_08755).
Step 2: trans-Hexadec-2-enoyl-CoA <=> (S)-3-Hydroxyhexadecanoyl-CoA. (S)-3-Hydroxyhexadecanoyl-CoA <=> trans-Hexadec-2-enoyl-CoA + H2O (R04738, EC 4.2.1.17). Catalysed by 3-hydroxyacyl-CoA dehydrogenase / enoyl-CoA hydratase / 3-hydroxybutyryl-CoA epimerase: BHQ29_12070.
Step 3: (S)-3-Hydroxyhexadecanoyl-CoA <=> 3-Oxopalmitoyl-CoA. (S)-3-Hydroxyhexadecanoyl-CoA + NAD+ <=> 3-Oxopalmitoyl-CoA + NADH + H+ (R04737, EC 1.1.1.35). Catalysed by 3-hydroxyacyl-CoA dehydrogenase / enoyl-CoA hydratase / 3-hydroxybutyryl-CoA epimerase: BHQ29_12070.
Step 4: 3-Oxopalmitoyl-CoA <=> Tetradecanoyl-CoA + Acetyl-CoA. Tetradecanoyl-CoA + Acetyl-CoA <=> CoA + 3-Oxopalmitoyl-CoA (R03991, EC 2.3.1.16). Catalysed by acetyl-CoA acyltransferase: BHQ29_06015.
Step 5: Tetradecanoyl-CoA => trans-Tetradec-2-enoyl-CoA. Tetradecanoyl-CoA + FAD <=> trans-Tetradec-2-enoyl-CoA + FADH2 (R03990, EC 1.3.8.7, 1.3.99.-). Catalysed by acyl-CoA dehydrogenase: BHQ29_06550; acyl-CoA dehydrogenase: fadE.
Step 6: trans-Tetradec-2-enoyl-CoA <=> (S)-3-Hydroxytetradecanoyl-CoA. (S)-3-Hydroxytetradecanoyl-CoA <=> trans-Tetradec-2-enoyl-CoA + H2O (R04740, EC 4.2.1.17). Catalysed by 3-hydroxyacyl-CoA dehydrogenase / enoyl-CoA hydratase / 3-hydroxybutyryl-CoA epimerase: BHQ29_12070.
Step 7: (S)-3-Hydroxytetradecanoyl-CoA <=> 3-Oxotetradecanoyl-CoA. (S)-3-Hydroxytetradecanoyl-CoA + NAD+ <=> 3-Oxotetradecanoyl-CoA + NADH (R04739, EC 1.1.1.35). Catalysed by 3-hydroxyacyl-CoA dehydrogenase / enoyl-CoA hydratase / 3-hydroxybutyryl-CoA epimerase: BHQ29_12070.
Step 8: 3-Oxotetradecanoyl-CoA <=> Lauroyl-CoA + Acetyl-CoA. Lauroyl-CoA + Acetyl-CoA <=> CoA + 3-Oxotetradecanoyl-CoA (R03858, EC 2.3.1.16). Catalysed by acetyl-CoA acyltransferase: BHQ29_06015.
Step 9: Lauroyl-CoA => 2-trans-Dodecenoyl-CoA. Lauroyl-CoA + FAD <=> 2-trans-Dodecenoyl-CoA + FADH2 (R03857, EC 1.3.8.7, 1.3.99.-). Catalysed by acyl-CoA dehydrogenase: BHQ29_06550; acyl-CoA dehydrogenase: fadE.
Step 10: 2-trans-Dodecenoyl-CoA <=> (S)-3-Hydroxydodecanoyl-CoA. (S)-3-Hydroxydodecanoyl-CoA <=> 2-trans-Dodecenoyl-CoA + H2O (R04170, EC 4.2.1.17). Catalysed by 3-hydroxyacyl-CoA dehydrogenase / enoyl-CoA hydratase / 3-hydroxybutyryl-CoA epimerase: BHQ29_12070.
Step 11: (S)-3-Hydroxydodecanoyl-CoA <=> 3-Oxododecanoyl-CoA. (S)-3-Hydroxydodecanoyl-CoA + NAD+ <=> 3-Oxododecanoyl-CoA + NADH + H+ (R04741, EC 1.1.1.35). Catalysed by 3-hydroxyacyl-CoA dehydrogenase / enoyl-CoA hydratase / 3-hydroxybutyryl-CoA epimerase: BHQ29_12070.
Step 12: 3-Oxododecanoyl-CoA <=> Decanoyl-CoA + Acetyl-CoA. Decanoyl-CoA + Acetyl-CoA <=> CoA + 3-Oxododecanoyl-CoA (R04742, EC 2.3.1.16). Catalysed by acetyl-CoA acyltransferase: BHQ29_06015.
Step 13: Decanoyl-CoA => trans-Dec-2-enoyl-CoA. Decanoyl-CoA + FAD <=> trans-Dec-2-enoyl-CoA + FADH2 (R04754, EC 1.3.8.7, 1.3.99.-). Catalysed by acyl-CoA dehydrogenase: BHQ29_06550; acyl-CoA dehydrogenase: fadE.
Step 14: trans-Dec-2-enoyl-CoA <=> (S)-Hydroxydecanoyl-CoA. (S)-Hydroxydecanoyl-CoA <=> trans-Dec-2-enoyl-CoA + H2O (R04744, EC 4.2.1.17). Catalysed by 3-hydroxyacyl-CoA dehydrogenase / enoyl-CoA hydratase / 3-hydroxybutyryl-CoA epimerase: BHQ29_12070.
Step 15: (S)-Hydroxydecanoyl-CoA <=> 3-Oxodecanoyl-CoA. Reaction R04743.
Step 16: 3-Oxodecanoyl-CoA <=> Octanoyl-CoA + Acetyl-CoA. Octanoyl-CoA + Acetyl-CoA <=> CoA + 3-Oxodecanoyl-CoA (R03778, EC 2.3.1.16). Catalysed by acetyl-CoA acyltransferase: BHQ29_06015.
Step 17: Octanoyl-CoA => trans-Oct-2-enoyl-CoA. Octanoyl-CoA + FAD <=> trans-Oct-2-enoyl-CoA + FADH2 (R03777, EC 1.3.8.7, 1.3.99.-). Catalysed by acyl-CoA dehydrogenase: BHQ29_06550; acyl-CoA dehydrogenase: fadE.
Step 18: trans-Oct-2-enoyl-CoA <=> (S)-3-Hydroxyoctanoyl-CoA. (S)-3-Hydroxyoctanoyl-CoA <=> trans-Oct-2-enoyl-CoA + H2O (R04746, EC 4.2.1.17). Catalysed by 3-hydroxyacyl-CoA dehydrogenase / enoyl-CoA hydratase / 3-hydroxybutyryl-CoA epimerase: BHQ29_12070.
Step 19: (S)-3-Hydroxyoctanoyl-CoA <=> 3-Oxooctanoyl-CoA. (S)-3-Hydroxyoctanoyl-CoA + NAD+ <=> 3-Oxooctanoyl-CoA + NADH + H+ (R04745, EC 1.1.1.35). Catalysed by 3-hydroxyacyl-CoA dehydrogenase / enoyl-CoA hydratase / 3-hydroxybutyryl-CoA epimerase: BHQ29_12070.
Step 20: 3-Oxooctanoyl-CoA <=> Hexanoyl-CoA + Acetyl-CoA. Hexanoyl-CoA + Acetyl-CoA <=> CoA + 3-Oxooctanoyl-CoA (R04747, EC 2.3.1.16). Catalysed by acetyl-CoA acyltransferase: BHQ29_06015.
Step 21: Hexanoyl-CoA => trans-Hex-2-enoyl-CoA. Hexanoyl-CoA + FAD <=> trans-Hex-2-enoyl-CoA + FADH2 (R04751, EC 1.3.8.7, 1.3.99.-). Catalysed by acyl-CoA dehydrogenase: BHQ29_06550; acyl-CoA dehydrogenase: fadE.
Step 22: trans-Hex-2-enoyl-CoA <=> (S)-Hydroxyhexanoyl-CoA. (S)-Hydroxyhexanoyl-CoA <=> trans-Hex-2-enoyl-CoA + H2O (R04749, EC 4.2.1.17). Catalysed by 3-hydroxyacyl-CoA dehydrogenase / enoyl-CoA hydratase / 3-hydroxybutyryl-CoA epimerase: BHQ29_12070.
Step 23: (S)-Hydroxyhexanoyl-CoA <=> 3-Oxohexanoyl-CoA. (S)-Hydroxyhexanoyl-CoA + NAD+ <=> 3-Oxohexanoyl-CoA + NADH + H+ (R04748, EC 1.1.1.35). Catalysed by 3-hydroxyacyl-CoA dehydrogenase / enoyl-CoA hydratase / 3-hydroxybutyryl-CoA epimerase: BHQ29_12070.
Step 24: 3-Oxohexanoyl-CoA <=> Butanoyl-CoA + Acetyl-CoA. Acetyl-CoA + Butanoyl-CoA <=> CoA + 3-Oxohexanoyl-CoA (R01177, EC 2.3.1.16, 2.3.1.9). Catalysed by acetyl-CoA C-acetyltransferase: BHQ29_09900; acetyl-CoA acyltransferase: BHQ29_06015.
Step 25: Butanoyl-CoA => Crotonoyl-CoA. Butanoyl-CoA + FAD <=> FADH2 + Crotonoyl-CoA (R01175, EC 1.3.8.7, 1.3.99.-). Catalysed by acyl-CoA dehydrogenase: BHQ29_06550; acyl-CoA dehydrogenase: fadE.
Step 26: Crotonoyl-CoA <=> (S)-3-Hydroxybutanoyl-CoA. (S)-3-Hydroxybutanoyl-CoA <=> Crotonoyl-CoA + H2O (R03026, EC 4.2.1.17). Catalysed by 3-hydroxyacyl-CoA dehydrogenase / enoyl-CoA hydratase / 3-hydroxybutyryl-CoA epimerase: BHQ29_12070.
Step 27: (S)-3-Hydroxybutanoyl-CoA <=> Acetoacetyl-CoA. (S)-3-Hydroxybutanoyl-CoA + NAD+ <=> Acetoacetyl-CoA + NADH + H+ (R01975, EC 1.1.1.35). Catalysed by 3-hydroxyacyl-CoA dehydrogenase / enoyl-CoA hydratase / 3-hydroxybutyryl-CoA epimerase: BHQ29_12070.
Step 28: Acetoacetyl-CoA <=> Acetyl-CoA. 2 Acetyl-CoA <=> CoA + Acetoacetyl-CoA (R00238, EC 2.3.1.16, 2.3.1.9). Catalysed by acetyl-CoA C-acetyltransferase: BHQ29_09900; acetyl-CoA acyltransferase: BHQ29_06015.

Further reactions
- Hexadecanoic acid <=> Palmitoyl-CoA. ATP + Hexadecanoic acid + CoA <=> AMP + Palmitoyl-CoA + Diphosphate (R01280, EC 6.2.1.3). Catalysed by long-chain-fatty-acid---CoA ligase: BHQ29_11825, BHQ29_14850.
- (S)-3-Hydroxybutanoyl-CoA <=> (R)-3-Hydroxybutanoyl-CoA (R03276, EC 5.1.2.3). Catalysed by 3-hydroxyacyl-CoA dehydrogenase / enoyl-CoA hydratase / 3-hydroxybutyryl-CoA epimerase: BHQ29_12070.

This pathway is Fatty acid degradation - Pseudomonas sp. LPH1.
KEGG pathway pslp00071
Class: Metabolism > Lipid metabolism

Modules complete in this genome
- beta-Oxidation, acyl-CoA synthesis (M00086)
- beta-Oxidation (M00087)
